One subsystem of 2014_09_16_model (marichards/methanococcus), a genome-scale metabolic model of an organism or community that the file does not name: 4 reactions and 1 gene.
The model file names no subsystems; reactions are grouped by the subsystem or pathway that their identifiers have in BiGG, VMH, KEGG or MetaCyc, so a group may be only a fragment of its pathway.

1. Propinol adenylate:CoA ligase (AMP-forming), EC 6.2.1.1, 6.2.1.17
   CoA + Propionyladenylate -> AMP + Propionyl-CoA  (cytosol)
   Genes: mmp0148

2. Propanoate:CoA ligase (ADP-forming), EC 6.2.1.13
   CoA + ATP + Propionate <-> Phosphate + ADP + Propionyl-CoA  (cytosol)
   Genes: mmp0148

3. Propanoate:CoA ligase (AMP-forming), EC 6.2.1.1, 6.2.1.17
   PPi + Propionyladenylate -> H + ATP + Propionate  (cytosol)
   Genes: mmp0148

4. Malonyl-CoA:pyruvate carboxyltransferase, EC 2.1.3.1
   Acetyl-CoA + Oxaloacetate -> Pyruvate + Malonyl-CoA  (cytosol)

Subsystem: Propanoate metabolism